KBase model GCF_000016085.1: Valine, leucine and isoleucine biosynthesis
Organism: Chlorobium phaeovibrioides DSM 265
8 reactions and 8 genes.
The model file names no subsystems; reactions are grouped by the subsystem or pathway that their identifiers have in BiGG, VMH, KEGG or MetaCyc, so a group may be only a fragment of its pathway.

reaction | equation | compartment | EC | gene rule | PMID
acetyl-CoA:3-methyl-2-oxobutanoate C-acetyltransferase (thioester-hydrolysing, carboxymethyl-forming) | H2O + Acetyl-CoA + 3-Methyl-2-oxobutanoate -> CoA + H+ + 2-Isopropylmalate | cytosol | 2.3.3.13, 4.1.3.12 | CVIB_RS06070 and CVIB_RS01080 | -
2-Isopropylmalate hydro-lyase | 2-Isopropylmalate <-> H2O + 2-Isopropylmaleate | cytosol | 4.2.1.33 | CVIB_RS06080 or (CVIB_RS09190 and CVIB_RS06075) or (CVIB_RS09190 and CVIB_RS06080 and CVIB_RS06075) | -
3-Isopropylmalate hydro-lyase | 3-Isopropylmalate <-> H2O + 2-Isopropylmaleate | cytosol | 4.2.1.33 | CVIB_RS06080 or (CVIB_RS09190 and CVIB_RS06075) or (CVIB_RS09190 and CVIB_RS06080 and CVIB_RS06075) | -
(S)-2-Aceto-2-hydroxybutanoate:NADP+ oxidoreductase (isomerizing) | 2-Aceto-2-hydroxybutanoate <-> (R)-3-Hydroxy-3-methyl-2-oxopentanoate | cytosol | 1.1.1.86, 5.4.99.3 | CVIB_RS06060 | -
(R)-2,3-Dihydroxy-3-methylpentanoate:NADP+ oxidoreductase (isomerizing) | NADP + 2,3-Dihydroxy-3-methylvalerate <-> NADPH + H+ + (R)-3-Hydroxy-3-methyl-2-oxopentanoate | cytosol | 1.1.1.86 | CVIB_RS06060 | -
3-Isopropylmalate:NAD+ oxidoreductase | NAD + 3-Isopropylmalate <-> NADH + H+ + 2-isopropyl-3-oxosuccinate | cytosol | 1.1.1.85 | CVIB_RS06065 | -
(R)-2,3-Dihydroxy-3-methylpentanoate hydro-lyase | 2,3-Dihydroxy-3-methylvalerate -> H2O + 3MOP | cytosol | 4.2.1.9 | CVIB_RS06045 | -
(R)-2,3-Dihydroxy-3-methylbutanoate:NADP+ oxidoreductase (isomerizing) | NADP + 2,3-Dihydroxy-isovalerate <-> NADPH + H+ + 2-Oxo-3-hydroxyisovalerate | cytosol | 1.1.1.86 | CVIB_RS06060 | -